Geraniol degradation in Lactobacillus helveticus
Subsystem of Lactobacillus helveticus strain CAUH18 (Tjmoutinho/Lactobacillus), a genome-scale metabolic model of Lactobacillus helveticus. It holds 3 reactions and 1 gene.
The model file names no subsystems; reactions are grouped by the subsystem or pathway that their identifiers have in BiGG, VMH, KEGG or MetaCyc, so a group may be only a fragment of its pathway.

- H2O + NAD + Geranial <-> NADH + 2 H+ + Geranic acid in the cytosol. rxn07875 (EC 1.2.1.-, 1.2.1.86), encoded by 1587_._25_._peg_._1451.
- H2O + NAD + (R)-(+)-Citronellal <-> NADH + 2 H+ + Citronellate in the cytosol. rxn07876 (EC 1.2.1.-), encoded by 1587_._25_._peg_._1451.
- H2O + NAD + (S)-(-)-Citronellal <-> NADH + 2 H+ + Citronellate in the cytosol. rxn07885 (EC 1.2.1.-), encoded by 1587_._25_._peg_._1451.